A KEGG organism pathway
Organism: Pseudomonas qingdaonensis (Prokaryotes > Bacteria > other Gammaproteobacteria > Pseudomonas)
Genes are placed on KEGG's reference pathway by orthology. The organism may not use every step.
Only part of this genome's gene assignments is listed here. (part 2 of 2)

## Further reactions
  Phosphonoacetaldehyde <=> Acetaldehyde. Phosphonoacetaldehyde + H2O <=> Acetaldehyde + Orthophosphate (R00747, EC 3.11.1.1). Catalysed by phosphonoacetaldehyde hydrolase: KH389_09925.
  Pyruvate <=> Acetyl-CoA. Pyruvate + CoA + NAD+ <=> Acetyl-CoA + CO2 + NADH + H+ (R00209, EC 1.2.1.104). Catalysed by pyruvate dehydrogenase E1 component: aceE (KH389_14415), mdeB (KH389_22155), aceE (KH389_24970); dihydrolipoyl dehydrogenase: lpdA (KH389_08205), lpdA (KH389_09335), lpdA (KH389_26975); pyruvate dehydrogenase E2 component (dihydrolipoyllysine-residue acetyltransferase): KH389_02860, aceF (KH389_24975).
  Pyruvate + Succinate semialdehyde <=> 2,4-Dihydroxyhept-2-enedioate. Succinate semialdehyde + Pyruvate <=> 2,4-Dihydroxyhept-2-enedioate (R01647, EC 4.1.2.52). Catalysed by 4-hydroxy-2-oxoheptanedioate aldolase: hpaI (KH389_12110).
  Succinate semialdehyde <=> Succinate. Succinate semialdehyde + NAD+ + H2O <=> Succinate + NADH + H+ (R00713, EC 1.2.1.16, 1.2.1.24). Catalysed by succinate-semialdehyde dehydrogenase / glutarate-semialdehyde dehydrogenase: gabD, KH389_11310, KH389_11845, KH389_12570, KH389_17310; succinate-semialdehyde dehydrogenase: KH389_12585.
  Succinate semialdehyde <=> Succinate. Succinate semialdehyde + NADP+ + H2O <=> Succinate + NADPH + H+ (R00714, EC 1.2.1.16, 1.2.1.79). Catalysed by succinate-semialdehyde dehydrogenase / glutarate-semialdehyde dehydrogenase: gabD, KH389_11310, KH389_11845, KH389_12570, KH389_17310; succinate-semialdehyde dehydrogenase: KH389_12585.
  (S)-3-Hydroxybutanoyl-CoA <=> Acetoacetyl-CoA. (S)-3-Hydroxybutanoyl-CoA + NADP+ <=> Acetoacetyl-CoA + NADPH + H+ (R01976, EC 1.1.1.157). Catalysed by 3-hydroxybutyryl-CoA dehydrogenase: KH389_11080, paaC.
  L-Glutamate <=> L-Glutamine. 2 L-Glutamate + NADP+ <=> L-Glutamine + 2-Oxoglutarate + NADPH + H+ (R00114, EC 1.4.1.13). Catalysed by glutamate synthase (NADPH) large chain: gltB; glutamate synthase (NADPH) small chain: KH389_25305.
  L-Glutamate <=> 2-Oxoglutarate. L-Glutamate + NAD+ + H2O <=> 2-Oxoglutarate + Ammonia + NADH + H+ (R00243, EC 1.4.1.2). Catalysed by glutamate dehydrogenase: KH389_18830.
  2-Oxoglutarate <=> Succinyl-CoA. 2-Oxoglutarate + CoA + NAD+ <=> Succinyl-CoA + CO2 + NADH + H+ (R08549, EC 1.2.1.105). Catalysed by 2-oxoglutarate dehydrogenase E1 component: KH389_09325; dihydrolipoyl dehydrogenase: lpdA; 2-oxoglutarate dehydrogenase E2 component (dihydrolipoamide succinyltransferase): odhB (KH389_09330).
  4-Aminobutanoate <=> Succinate semialdehyde. 4-Aminobutanoate + 2-Oxoglutarate <=> Succinate semialdehyde + L-Glutamate (R01648, EC 2.6.1.19). Catalysed by 4-aminobutyrate aminotransferase / (S)-3-amino-2-methylpropionate transaminase / 5-aminovalerate transaminase: gabT; 5-aminovalerate/4-aminobutyrate aminotransferase: gabT.
  L-Glutamate <=> L-Glutamyl-tRNA(Glu). tRNA(Glu) + L-Glutamate + ATP <=> L-Glutamyl-tRNA(Glu) + Diphosphate + AMP (R05578, EC 6.1.1.17). Catalysed by glutamyl-tRNA synthetase: KH389_19220.
  L-Glutamyl-tRNA(Glu) <=> (S)-4-Amino-5-oxopentanoate. L-Glutamyl-tRNA(Glu) + NADPH + H+ <=> (S)-4-Amino-5-oxopentanoate + tRNA(Glu) + NADP+ (R04109, EC 1.2.1.70). Catalysed by glutamyl-tRNA reductase: hemA (KH389_03950).
  (S)-4-Amino-5-oxopentanoate <=> 5-Aminolevulinate. 5-Aminolevulinate <=> (S)-4-Amino-5-oxopentanoate (R02272, EC 5.4.3.8). Catalysed by glutamate-1-semialdehyde 2,1-aminomutase: hemL (KH389_23515).
  5-Aminolevulinate <=> Porphobilinogen. 2 5-Aminolevulinate <=> Porphobilinogen + 2 H2O (R00036, EC 4.2.1.24). Catalysed by porphobilinogen synthase: hemB (KH389_25985).
  Porphobilinogen <=> Hydroxymethylbilane. 4 Porphobilinogen + H2O <=> Hydroxymethylbilane + 4 Ammonia (R00084, EC 2.5.1.61). Catalysed by hydroxymethylbilane synthase: hemC (KH389_26085).
  Hydroxymethylbilane <=> Uroporphyrinogen III. Hydroxymethylbilane <=> Uroporphyrinogen III + H2O (R03165, EC 4.2.1.75). Catalysed by uroporphyrinogen-III synthase: KH389_26080.
  Uroporphyrinogen III <=> Precorrin 2. 2 S-Adenosyl-L-methionine + Uroporphyrinogen III <=> 2 S-Adenosyl-L-homocysteine + Precorrin 2 (R03194, EC 2.1.1.107). Catalysed by uroporphyrin-III C-methyltransferase / precorrin-2 dehydrogenase / sirohydrochlorin ferrochelatase: cysG (KH389_16400); uroporphyrin-III C-methyltransferase: KH389_26075.
  Precorrin 2 <=> Sirohydrochlorin. Precorrin 2 + NAD+ <=> Sirohydrochlorin + NADH + H+ (R03947, EC 1.3.1.76). Catalysed by uroporphyrin-III C-methyltransferase / precorrin-2 dehydrogenase / sirohydrochlorin ferrochelatase: cysG.
  Isocitrate <=> Glyoxylate. Isocitrate <=> Succinate + Glyoxylate (R00479, EC 4.1.3.1). Catalysed by isocitrate/methylisocitrate lyase: aceA.
  3-Phospho-D-glycerate <=> 3-Phosphonooxypyruvate. 3-Phospho-D-glycerate + NAD+ <=> 3-Phosphonooxypyruvate + NADH + H+ (R01513, EC 1.1.1.95). Catalysed by D-3-phosphoglycerate dehydrogenase / 2-oxoglutarate reductase: serA (KH389_25705).
  D-Glyceraldehyde 3-phosphate <=> 3-Phospho-D-glycerate. D-Glyceraldehyde 3-phosphate + NADP+ + H2O <=> 3-Phospho-D-glycerate + NADPH + H+ (R01058, EC 1.2.1.9). Catalysed by glyceraldehyde-3-phosphate dehydrogenase (NADP+): KH389_12410.
  D-Ribose 5-phosphate <=> 5-Phospho-alpha-D-ribose 1-diphosphate. ATP + D-Ribose 5-phosphate <=> AMP + 5-Phospho-alpha-D-ribose 1-diphosphate (R01049, EC 2.7.6.1). Catalysed by ribose-phosphate pyrophosphokinase: KH389_03925.
  N6-Hydroxy-L-lysine <=> N6-Acetyl-N6-hydroxy-L-lysine. Acetyl-CoA + N6-Hydroxy-L-lysine <=> CoA + N6-Acetyl-N6-hydroxy-L-lysine (R03168, EC 2.3.1.102). Catalysed by acetyl CoA:N6-hydroxylysine acetyl transferase: KH389_09045.
  L-Serine <=> O-Acetyl-L-serine. L-Serine + Acetyl-CoA <=> O-Acetyl-L-serine + CoA (R00586, EC 2.3.1.30). Catalysed by serine O-acetyltransferase: KH389_00980, cysE (KH389_04645).
  Hydrogen sulfide + O-Acetyl-L-serine <=> Acetate + L-Cysteine. O-Acetyl-L-serine + Hydrogen sulfide <=> L-Cysteine + Acetate (R00897, EC 2.5.1.47). Catalysed by cysteine synthase: cysK (KH389_07590), KH389_17345.
  L-Serine <=> 5,10-Methylenetetrahydromethanopterin. L-Serine + 5,6,7,8-Tetrahydromethanopterin <=> 5,10-Methylenetetrahydromethanopterin + Glycine + H2O (R09099, EC 2.1.2.1). Catalysed by glycine hydroxymethyltransferase: KH389_03500, KH389_25075.
  2-Phospho-D-glycerate <=> 3-Phospho-D-glycerate (R01518, EC 5.4.2.12). Catalysed by 2,3-bisphosphoglycerate-independent phosphoglycerate mutase: gpmI (KH389_01640).
  alpha-D-Glucose 6-phosphate <=> beta-D-Fructose 6-phosphate (R02740, EC 5.3.1.9). Catalysed by glucose-6-phosphate isomerase: pgi.
  Homogentisate <=> 4-Maleylacetoacetate. Homogentisate + Oxygen <=> 4-Maleylacetoacetate (R02519, EC 1.13.11.5). Catalysed by homogentisate 1,2-dioxygenase: hmgA (KH389_22515).
  4-Maleylacetoacetate <=> 4-Fumarylacetoacetate (R03181, EC 5.2.1.2). Catalysed by maleylacetoacetate isomerase: maiA (KH389_22505).
  4-Hydroxybenzoate <=> Phenol. 4-Hydroxybenzoate <=> Phenol + CO2 (R01238, EC 4.1.1.61). Catalysed by flavin prenyltransferase: ubiX (KH389_23695).
  3,4-Dihydroxybenzoate <=> 3-Carboxy-cis,cis-muconate. 3,4-Dihydroxybenzoate + Oxygen <=> 3-Carboxy-cis,cis-muconate (R01631, EC 1.13.11.3). Catalysed by protocatechuate 3,4-dioxygenase, alpha subunit: pcaG (KH389_03335); protocatechuate 3,4-dioxygenase, beta subunit: pcaH (KH389_03330).
  3,4-Dihydroxybenzoate <=> 4-Carboxy-2-hydroxymuconate semialdehyde. 3,4-Dihydroxybenzoate + Oxygen <=> 4-Carboxy-2-hydroxymuconate semialdehyde (R01632, EC 1.13.11.8). Catalysed by protocatechuate 4,5-dioxygenase, beta chain: KH389_15770.
  Formate <=> CO2. Formate + NAD+ <=> H+ + CO2 + NADH (R00519, EC 1.17.1.9). Catalysed by formate dehydrogenase major subunit: fdnG (KH389_15035), fdnG (KH389_24130); formate dehydrogenase iron-sulfur subunit: fdxH (KH389_15040), fdxH (KH389_24125).
  4-Hydroxybenzoate <=> 3,4-Dihydroxybenzoate. 4-Hydroxybenzoate + Oxygen + NADPH + H+ <=> 3,4-Dihydroxybenzoate + NADP+ + H2O (R01298, EC 1.14.13.2). Catalysed by p-hydroxybenzoate 3-monooxygenase: pobA (KH389_21535).
  4-Hydroxybenzoate <=> 4-Hydroxybenzoyl-CoA. 4-Hydroxybenzoyl-CoA + H2O <=> 4-Hydroxybenzoate + CoA (R01301, EC 3.1.2.23). Catalysed by 4-hydroxybenzoyl-CoA thioesterase: ybgC (KH389_06760).
  Methylamine <=> Formaldehyde. Methylamine + H2O + 2 Amicyanin <=> Formaldehyde + Ammonia + 2 Reduced amicyanin + 2 H+ (R00606, EC 1.4.9.1). Catalysed by quinohemoprotein amine dehydrogenase: peaA (KH389_12680).
  Formaldehyde <=> Formate. Formaldehyde + NAD+ + H2O <=> Formate + NADH + H+ (R00604, EC 1.2.1.46). Catalysed by glutathione-independent formaldehyde dehydrogenase: fdhA (KH389_25045).
  S-(Hydroxymethyl)glutathione <=> S-Formylglutathione. S-(Hydroxymethyl)glutathione + NAD+ <=> S-Formylglutathione + NADH + H+ (R06983, EC 1.1.1.284). Catalysed by S-(hydroxymethyl)glutathione dehydrogenase / alcohol dehydrogenase: KH389_06060.
  S-Formylglutathione <=> Formate. S-Formylglutathione + H2O <=> Formate + Glutathione (R00527, EC 3.1.2.12). Catalysed by S-formylglutathione hydrolase: fghA (KH389_06065).
  D-Gluconic acid <=> 6-Phospho-D-gluconate. ATP + D-Gluconic acid <=> ADP + 6-Phospho-D-gluconate (R01737, EC 2.7.1.12). Catalysed by gluconokinase: KH389_13650.
  D-Gluconic acid <=> 2-Keto-D-gluconic acid. D-Gluconic acid + NADP+ <=> 2-Keto-D-gluconic acid + NADPH + H+ (R01739, EC 1.1.1.215). Catalysed by glyoxylate/hydroxypyruvate/2-ketogluconate reductase: KH389_22415.
  L-Aspartate 4-semialdehyde <=> (2S,4S)-4-Hydroxy-2,3,4,5-tetrahydrodipicolinate. L-Aspartate 4-semialdehyde + Pyruvate <=> (2S,4S)-4-Hydroxy-2,3,4,5-tetrahydrodipicolinate + H2O (R10147, EC 4.3.3.7). Catalysed by 4-hydroxy-tetrahydrodipicolinate synthase: dapA (KH389_07430), KH389_14920.
  2-Oxohept-3-enedioate <=> 2,4-Dihydroxyhept-2-enedioate. 2-Oxohept-3-enedioate + H2O <=> 2,4-Dihydroxyhept-2-enedioate (R04132, EC 4.2.1.-). Catalysed by 2-oxo-hept-3-ene-1,7-dioate hydratase: hpaH (KH389_12115).
  3-Hydroxypimeloyl-CoA <=> 3-Oxopimeloyl-CoA. 3-Hydroxypimeloyl-CoA + NAD+ <=> 3-Oxopimeloyl-CoA + NADH + H+ (R05305, EC 1.1.1.35). Catalysed by 3-hydroxyacyl-CoA dehydrogenase / enoyl-CoA hydratase / 3-hydroxybutyryl-CoA epimerase / enoyl-CoA isomerase: fadB.
  3-Oxopimeloyl-CoA <=> Glutaryl-CoA. 3-Oxopimeloyl-CoA + CoA <=> Glutaryl-CoA + Acetyl-CoA (R05586, EC 2.3.1.16). Catalysed by acetyl-CoA acyltransferase: fadA.
  Xanthine <=> Urate. Xanthine + NAD+ + H2O <=> Urate + NADH + H+ (R02103, EC 1.17.1.4). Catalysed by xanthine dehydrogenase small subunit: xdhA (KH389_08835); xanthine dehydrogenase large subunit: xdhB (KH389_08830).
  5-Hydroxyisourate <=> 5-Hydroxy-2-oxo-4-ureido-2,5-dihydro-1H-imidazole-5-carboxylate. 5-Hydroxyisourate + H2O <=> 5-Hydroxy-2-oxo-4-ureido-2,5-dihydro-1H-imidazole-5-carboxylate (R06601, EC 3.5.2.17). Catalysed by 5-hydroxyisourate hydrolase: uraH (KH389_08800).
  (S)-Allantoin <=> Allantoate. (S)-Allantoin + H2O <=> Allantoate (R02425, EC 3.5.2.5). Catalysed by allantoinase: puuE (KH389_08795).
  Urea <=> HCO3- + Ammonia. Urea + 2 H2O <=> HCO3- + 2 Ammonia (R13420, EC 3.5.1.5). Catalysed by urease subunit alpha: ureC (KH389_12325); urease subunit beta: KH389_12320; urease subunit gamma: KH389_12315.
  Ammonia <=> L-Glutamine. ATP + L-Glutamate + Ammonia <=> ADP + Orthophosphate + L-Glutamine (R00253, EC 6.3.1.2). Catalysed by glutamine synthetase: glnA (KH389_01680), KH389_07725, KH389_08230, KH389_16705, KH389_25785, KH389_25790, KH389_26585.
  (S)-Ureidoglycine <=> (S)-Ureidoglycolate. (S)-Ureidoglycine + H2O <=> (S)-Ureidoglycolate + Ammonia (R05554, EC 3.5.3.26). Catalysed by (S)-ureidoglycine aminohydrolase: KH389_17025.
  Urate <=> 5-Hydroxyisourate. Urate + NADH + H+ + Oxygen <=> 5-Hydroxyisourate + NAD+ + H2O (R09514, EC 1.14.13.113). Catalysed by FAD-dependent urate hydroxylase: KH389_17355.
  Acrylic acid <=> Propenoyl-CoA. Acetyl-CoA + Acrylic acid <=> Acetate + Propenoyl-CoA (R05509, EC 2.8.3.12). Catalysed by glutaconate CoA-transferase, subunit A: KH389_21645; glutaconate CoA-transferase, subunit B: KH389_21640.
  Acrylic acid <=> Acrylamide. Acrylic acid + Ammonia <=> Acrylamide + H2O (R05551, EC 3.5.1.4). Catalysed by amidase: KH389_13920.
  3'-Phosphoadenylyl sulfate <=> Adenylyl sulfate. 3'-Phosphoadenylyl sulfate + H2O <=> Adenylyl sulfate + Orthophosphate (R00508, EC 3.1.3.7). Catalysed by 3'(2'), 5'-bisphosphate nucleotidase: cysQ (KH389_01205).
  O-Succinyl-L-homoserine + Hydrogen sulfide <=> L-Homocysteine + Succinate (R01288, EC 2.5.1.48, 2.5.1.-). Catalysed by cystathionine gamma-synthase: KH389_07460; O-succinylhomoserine sulfhydrylase: KH389_19090.
  Hydrogen sulfide <=> Polysulfide. n Hydrogen sulfide + n Quinone <=> Polysulfide + n Hydroquinone (R10152, EC 1.8.5.4). Catalysed by sulfide:quinone oxidoreductase: KH389_00035, KH389_16110, KH389_17475.
  Thiosulfate <=> Sulfite. Thiosulfate + Cyanide ion <=> Sulfite + Thiocyanate (R01931, EC 2.8.1.1). Catalysed by thiosulfate/3-mercaptopyruvate sulfurtransferase: KH389_02365, KH389_25510; thiosulfate sulfurtransferase: glpE (KH389_24620).
  Carbamoyl phosphate <=> Ammonia + CO2. ATP + Ammonia + HCO3- <=> ADP + Carbamoyl phosphate + H2O (R00150, EC 2.7.2.2). Catalysed by carbamate kinase: arcC (KH389_05220).
  D-Glucose 1-phosphate <=> UDP-glucose. UTP + D-Glucose 1-phosphate <=> Diphosphate + UDP-glucose (R00289, EC 2.7.7.9). Catalysed by UTP--glucose-1-phosphate uridylyltransferase: galU (KH389_10995).
  UDP-glucose <=> UDP-glucuronate. UDP-glucose + H2O + 2 NAD+ <=> UDP-glucuronate + 2 NADH + 2 H+ (R00286, EC 1.1.1.22). Catalysed by UDPglucose 6-dehydrogenase: KH389_12490.
  O-Phospho-L-serine <=> L-Serine. O-Phospho-L-serine + H2O <=> L-Serine + Orthophosphate (R00582, EC 3.1.3.3). Catalysed by phosphoserine phosphatase: serB (KH389_02355); phosphoserine / homoserine phosphotransferase: thrH (KH389_09625).
  (R)-Lactate <=> Pyruvate. (R)-Lactate + NAD+ <=> Pyruvate + NADH + H+ (R00704, EC 1.1.1.28). Catalysed by D-lactate dehydrogenase: KH389_20455.
  Ethanol <=> Acetaldehyde. Ethanol + NADP+ <=> Acetaldehyde + NADPH + H+ (R00746, EC 1.1.1.2). Catalysed by alcohol dehydrogenase (NADP+): KH389_10640, KH389_14425.
  Ethanol <=> Acetaldehyde. Ethanol + NAD+ <=> Acetaldehyde + NADH + H+ (R00754, EC 1.1.1.1). Catalysed by S-(hydroxymethyl)glutathione dehydrogenase / alcohol dehydrogenase: KH389_06060; alcohol dehydrogenase: yiaY (KH389_13660).
  D-Fructose 1-phosphate <=> Glycerone phosphate. D-Fructose 1-phosphate <=> Glycerone phosphate + D-Glyceraldehyde (R02568, EC 4.1.2.13). Catalysed by fructose-bisphosphate aldolase, class II: fba.
  beta-D-Glucose <=> beta-D-Glucose 6-phosphate. ATP + beta-D-Glucose <=> ADP + beta-D-Glucose 6-phosphate (R01600, EC 2.7.1.2). Catalysed by glucokinase: KH389_05285.
  alpha-D-Glucose <=> alpha-D-Glucose 6-phosphate. ATP + alpha-D-Glucose <=> ADP + alpha-D-Glucose 6-phosphate (R01786, EC 2.7.1.2). Catalysed by glucokinase: KH389_05285.
  D-Glucose 1-phosphate <=> alpha-D-Glucose 6-phosphate (R00959, EC 5.4.2.2). Catalysed by phosphoglucomutase: pgm (KH389_11670); phosphomannomutase / phosphoglucomutase: KH389_26535.
  Butanal <=> Butanoyl-CoA. Butanal + CoA + NAD+ <=> Butanoyl-CoA + NADH + H+ (R01172, EC 1.2.1.10). Catalysed by acetaldehyde dehydrogenase: KH389_15730.
  Butanoyl-CoA <=> Crotonoyl-CoA. Butanoyl-CoA + FAD <=> FADH2 + Crotonoyl-CoA (R01175, EC 1.3.8.1). Catalysed by butyryl-CoA dehydrogenase: KH389_09965.
  Cholesterol <=> Cholest-4-en-3-one. Cholesterol + Oxygen <=> Cholest-4-en-3-one + Hydrogen peroxide (R01459, EC 1.1.3.6). Catalysed by cholesterol oxidase: KH389_17255.
  Pyridoxamine <=> Pyridoxal. Pyridoxamine + H2O + Oxygen <=> Pyridoxal + Ammonia + Hydrogen peroxide (R01710, EC 1.4.3.5). Catalysed by pyridoxamine 5'-phosphate oxidase: pdxH (KH389_20755).
  Pyridoxine <=> Pyridoxal. Pyridoxine + Oxygen <=> Pyridoxal + Hydrogen peroxide (R01711, EC 1.4.3.5). Catalysed by pyridoxamine 5'-phosphate oxidase: pdxH.
  L-Homoserine <=> O-Phospho-L-homoserine. ATP + L-Homoserine <=> ADP + O-Phospho-L-homoserine (R01771, EC 2.7.1.39). Catalysed by phosphoserine / homoserine phosphotransferase: thrH; homoserine kinase type II: KH389_00355.
  O-Phospho-L-homoserine <=> L-Threonine. O-Phospho-L-homoserine + H2O <=> L-Threonine + Orthophosphate (R01466, EC 4.2.3.1). Catalysed by threonine synthase: KH389_05625.
  L-Threonine <=> Glycine. L-Threonine <=> Glycine + Acetaldehyde (R00751, EC 4.1.2.48). Catalysed by threonine aldolase: KH389_25080.
  L-Homoserine <=> L-Aspartate 4-semialdehyde. L-Homoserine + NAD+ <=> L-Aspartate 4-semialdehyde + NADH + H+ (R01773, EC 1.1.1.3). Catalysed by homoserine dehydrogenase: KH389_05620.
  L-Homoserine <=> L-Aspartate 4-semialdehyde. L-Homoserine + NADP+ <=> L-Aspartate 4-semialdehyde + NADPH + H+ (R01775, EC 1.1.1.3). Catalysed by homoserine dehydrogenase: KH389_05620.
  L-Homoserine <=> O-Succinyl-L-homoserine. Succinyl-CoA + L-Homoserine <=> CoA + O-Succinyl-L-homoserine (R01777, EC 2.3.1.46). Catalysed by homoserine O-acetyltransferase/O-succinyltransferase: KH389_25415.
  (S)-Lactaldehyde <=> (S)-Lactate. (S)-Lactaldehyde + NAD+ + H2O <=> (S)-Lactate + NADH + H+ (R01446, EC 1.2.1.22). Catalysed by lactaldehyde dehydrogenase / glycolaldehyde dehydrogenase: aldA.
  4-Hydroxyphenylacetate <=> 3,4-Dihydroxyphenylacetate. 4-Hydroxyphenylacetate + Oxygen + NADH + H+ <=> 3,4-Dihydroxyphenylacetate + NAD+ + H2O (R02698, EC 1.14.14.9). Catalysed by 4-hydroxyphenylacetate 3-monooxygenase: KH389_10295.
  N-Succinyl-LL-2,6-diaminoheptanedioate <=> LL-2,6-Diaminoheptanedioate. N-Succinyl-LL-2,6-diaminoheptanedioate + H2O <=> Succinate + LL-2,6-Diaminoheptanedioate (R02734, EC 3.5.1.18). Catalysed by succinyl-diaminopimelate desuccinylase: dapE (KH389_05875).
  LL-2,6-Diaminoheptanedioate <=> meso-2,6-Diaminoheptanedioate (R02735, EC 5.1.1.7). Catalysed by diaminopimelate epimerase: dapF (KH389_26150).
  meso-2,6-Diaminoheptanedioate <=> L-Lysine. meso-2,6-Diaminoheptanedioate <=> L-Lysine + CO2 (R00451, EC 4.1.1.20). Catalysed by diaminopimelate decarboxylase: KH389_15330, lysA (KH389_26145).
  L-Fuculose 1-phosphate <=> (S)-Lactaldehyde + Glycerone phosphate. L-Fuculose 1-phosphate <=> Glycerone phosphate + (S)-Lactaldehyde (R02262, EC 4.1.2.17). Catalysed by L-fuculose-phosphate aldolase: KH389_14915.
  D-Fructose <=> D-Fructose 1-phosphate. Protein N(pi)-phospho-L-histidine + D-Fructose <=> Protein histidine + D-Fructose 1-phosphate (R03232, EC 2.7.1.202). Catalysed by fructose PTS system EIIBC or EIIC component: KH389_04255.
  2-Carboxy-2,5-dihydro-5-oxofuran-2-acetate <=> 3-Carboxy-cis,cis-muconate (R03307, EC 5.5.1.2). Catalysed by 3-carboxy-cis,cis-muconate cycloisomerase: KH389_21625.
  2-Carboxy-2,5-dihydro-5-oxofuran-2-acetate <=> 2-Oxo-2,3-dihydrofuran-5-acetate. 2-Carboxy-2,5-dihydro-5-oxofuran-2-acetate <=> 2-Oxo-2,3-dihydrofuran-5-acetate + CO2 (R03470, EC 4.1.1.44). Catalysed by 4-carboxymuconolactone decarboxylase: KH389_04910, KH389_12865, pcaC (KH389_21615).
  3-Hydroxy-3-(4-methylpent-3-en-1-yl)glutaryl-CoA <=> 7-Methyl-3-oxo-6-octenoyl-CoA. 3-Hydroxy-3-(4-methylpent-3-en-1-yl)glutaryl-CoA <=> 7-Methyl-3-oxo-6-octenoyl-CoA + Acetate (R08090, EC 4.1.3.4). Catalysed by hydroxymethylglutaryl-CoA lyase: KH389_16655.
  7-Methyl-3-oxo-6-octenoyl-CoA <=> 5-Methylhex-4-enoyl-CoA + Acetyl-CoA. 7-Methyl-3-oxo-6-octenoyl-CoA + CoA <=> 5-Methylhex-4-enoyl-CoA + Acetyl-CoA (R08091, EC 2.3.1.16). Catalysed by acetyl-CoA acyltransferase: fadA.
  (2E)-5-Methylhexa-2,4-dienoyl-CoA <=> 3-Hydroxy-5-methylhex-4-enoyl-CoA. (2E)-5-Methylhexa-2,4-dienoyl-CoA + H2O <=> 3-Hydroxy-5-methylhex-4-enoyl-CoA (R08093, EC 4.2.1.17). Catalysed by enoyl-CoA hydratase: KH389_09970, KH389_15280; 3-hydroxyacyl-CoA dehydrogenase / enoyl-CoA hydratase / 3-hydroxybutyryl-CoA epimerase / enoyl-CoA isomerase: fadB.
  3-Hydroxy-5-methylhex-4-enoyl-CoA <=> 5-Methyl-3-oxo-4-hexenoyl-CoA. 3-Hydroxy-5-methylhex-4-enoyl-CoA + NAD+ <=> 5-Methyl-3-oxo-4-hexenoyl-CoA + NADH + H+ (R08094, EC 1.1.1.35). Catalysed by 3-hydroxyacyl-CoA dehydrogenase / enoyl-CoA hydratase / 3-hydroxybutyryl-CoA epimerase / enoyl-CoA isomerase: fadB.
  5-Methyl-3-oxo-4-hexenoyl-CoA <=> 3-Methylcrotonyl-CoA. 5-Methyl-3-oxo-4-hexenoyl-CoA + CoA <=> 3-Methylcrotonyl-CoA + Acetyl-CoA (R08095, EC 2.3.1.16). Catalysed by acetyl-CoA acyltransferase: fadA.
  2-Aminoethylphosphonate <=> Phosphonoacetaldehyde. 2-Aminoethylphosphonate + Pyruvate <=> Phosphonoacetaldehyde + L-Alanine (R04152, EC 2.6.1.37). Catalysed by 2-aminoethylphosphonate-pyruvate transaminase: KH389_09930.
  O-Phospho-L-serine <=> 3-Phosphonooxypyruvate. O-Phospho-L-serine + 2-Oxoglutarate <=> 3-Phosphonooxypyruvate + L-Glutamate (R04173, EC 2.6.1.52). Catalysed by phosphoserine aminotransferase: serC (KH389_19875).
  2,3,4,5-Tetrahydrodipicolinate <=> (2S,4S)-4-Hydroxy-2,3,4,5-tetrahydrodipicolinate. 2,3,4,5-Tetrahydrodipicolinate + NAD+ + H2O <=> (2S,4S)-4-Hydroxy-2,3,4,5-tetrahydrodipicolinate + NADH + H+ (R04198, EC 1.17.1.8). Catalysed by 4-hydroxy-tetrahydrodipicolinate reductase: dapB (KH389_23220).
  2,3,4,5-Tetrahydrodipicolinate <=> (2S,4S)-4-Hydroxy-2,3,4,5-tetrahydrodipicolinate. 2,3,4,5-Tetrahydrodipicolinate + NADP+ + H2O <=> (2S,4S)-4-Hydroxy-2,3,4,5-tetrahydrodipicolinate + NADPH + H+ (R04199, EC 1.17.1.8). Catalysed by 4-hydroxy-tetrahydrodipicolinate reductase: dapB.
  2,3,4,5-Tetrahydrodipicolinate <=> N-Succinyl-2-L-amino-6-oxoheptanedioate. Succinyl-CoA + 2,3,4,5-Tetrahydrodipicolinate + H2O <=> CoA + N-Succinyl-2-L-amino-6-oxoheptanedioate (R04365, EC 2.3.1.117). Catalysed by 2,3,4,5-tetrahydropyridine-2,6-dicarboxylate N-succinyltransferase: dapD (KH389_05900).
  N-Succinyl-LL-2,6-diaminoheptanedioate <=> N-Succinyl-2-L-amino-6-oxoheptanedioate. N-Succinyl-LL-2,6-diaminoheptanedioate + 2-Oxoglutarate <=> N-Succinyl-2-L-amino-6-oxoheptanedioate + L-Glutamate (R04475, EC 2.6.1.17). Catalysed by acetylornithine/N-succinyldiaminopimelate aminotransferase: KH389_24800; N-succinyldiaminopimelate aminotransferase: dapC (KH389_05925).
  Ethanol <=> Acetaldehyde. Ethanol + 2 Ferricytochrome c <=> 2 Ferrocytochrome c + Acetaldehyde + 2 H+ (R05198, EC 1.1.2.8). Catalysed by alcohol dehydrogenase (cytochrome c): exaA (KH389_13270).
  2-Chloroethanol <=> Chloroacetaldehyde. 2-Chloroethanol + 2 Ferricytochrome c <=> Chloroacetaldehyde + 2 Ferrocytochrome c + 2 H+ (R05285, EC 1.1.2.8). Catalysed by alcohol dehydrogenase (cytochrome c): exaA.
  trans-3-Chloro-2-propene-1-ol <=> trans-3-Chloroallyl aldehyde. trans-3-Chloro-2-propene-1-ol + NAD+ <=> trans-3-Chloroallyl aldehyde + NADH + H+ (R05233, EC 1.1.1.1). Catalysed by S-(hydroxymethyl)glutathione dehydrogenase / alcohol dehydrogenase: KH389_06060; alcohol dehydrogenase: yiaY.
  cis-3-Chloro-2-propene-1-ol <=> cis-3-Chloroallyl aldehyde. cis-3-Chloro-2-propene-1-ol + NAD+ <=> cis-3-Chloroallyl aldehyde + NADH + H+ (R05234, EC 1.1.1.1). Catalysed by S-(hydroxymethyl)glutathione dehydrogenase / alcohol dehydrogenase: KH389_06060; alcohol dehydrogenase: yiaY.
  Phenylacetaldehyde <=> Phenylacetic acid. Phenylacetaldehyde + NAD+ + H2O <=> Phenylacetic acid + NADH + H+ (R02536, EC 1.2.1.39). Catalysed by phenylacetaldehyde dehydrogenase: KH389_15300, KH389_15925.
  Benzoylacetyl-CoA <=> Benzoyl-CoA. Benzoylacetyl-CoA + CoA <=> Benzoyl-CoA + Acetyl-CoA (R05506, EC 2.3.1.16). Catalysed by acetyl-CoA acyltransferase: fadA.
  Ethylbenzene <=> cis-1,2-Dihydro-3-ethylcatechol. Ethylbenzene + Oxygen + NADH + H+ <=> cis-1,2-Dihydro-3-ethylcatechol + NAD+ (R05440, EC 1.14.12.-). Catalysed by ethylbenzene dioxygenase subunit alpha: KH389_15760; ethylbenzene dioxygenase subunit beta: KH389_15755.
  Trimethylamine N-oxide <=> Trimethylamine. Trimethylamine + NADPH + H+ + Oxygen <=> Trimethylamine N-oxide + NADP+ + H2O (R05623, EC 1.14.13.148). Catalysed by trimethylamine monooxygenase: KH389_01330.
  Ferulate <=> Feruloyl-CoA. Ferulate + CoA + ATP <=> Feruloyl-CoA + Products of ATP breakdown (R05744, EC 6.2.1.34). Catalysed by trans-feruloyl-CoA synthase: KH389_15735.
  N-Cyclohexylformamide <=> Cyclohexyl isocyanide. N-Cyclohexylformamide <=> Cyclohexyl isocyanide + H2O (R05771, EC 4.2.1.103). Catalysed by cyclohexyl-isocyanide hydratase: KH389_07090.
  1-Hydroxymethylnaphthalene <=> 1-Naphthaldehyde. 1-Hydroxymethylnaphthalene + NAD+ <=> 1-Naphthaldehyde + NADH + H+ (R06917, EC 1.1.1.1). Catalysed by S-(hydroxymethyl)glutathione dehydrogenase / alcohol dehydrogenase: KH389_06060; alcohol dehydrogenase: yiaY.
  (2-Naphthyl)methanol <=> 2-Naphthaldehyde. (2-Naphthyl)methanol + NAD+ <=> 2-Naphthaldehyde + NADH + H+ (R06927, EC 1.1.1.1). Catalysed by S-(hydroxymethyl)glutathione dehydrogenase / alcohol dehydrogenase: KH389_06060; alcohol dehydrogenase: yiaY.
  2-Phenylacetamide <=> Phenylacetic acid. 2-Phenylacetamide + H2O <=> Phenylacetic acid + Ammonia (R02540, EC 3.5.1.4). Catalysed by amidase: KH389_13920.
  Benzamide <=> Benzoate. Benzamide + H2O <=> Benzoate + Ammonia (R05590, EC 3.5.1.4). Catalysed by amidase: KH389_13920.
  L-Fuconate <=> 2-Dehydro-3-deoxy-L-fuconate. L-Fuconate <=> 2-Dehydro-3-deoxy-L-fuconate + H2O (R03688, EC 4.2.1.68). Catalysed by L-fuconate dehydratase: KH389_11175.
  3-O-Methylgallate <=> 2-Pyrone-4,6-dicarboxylate. 3-O-Methylgallate + Oxygen <=> 2-Pyrone-4,6-dicarboxylate + Methanol (R04280, EC 1.13.11.8). Catalysed by protocatechuate 4,5-dioxygenase, beta chain: KH389_15770.
  Gallate <=> (1E)-4-Oxobut-1-ene-1,2,4-tricarboxylate. Gallate + Oxygen <=> (1E)-4-Oxobut-1-ene-1,2,4-tricarboxylate (R09565, EC 1.13.11.8). Catalysed by protocatechuate 4,5-dioxygenase, beta chain: KH389_15770.
  3-O-Methylgallate <=> 4-Carboxy-2-hydroxy-6-methoxy-6-oxohexa-2,4-dienoate. 3-O-Methylgallate + Oxygen <=> 4-Carboxy-2-hydroxy-6-methoxy-6-oxohexa-2,4-dienoate (R09272, EC 1.13.11.8). Catalysed by protocatechuate 4,5-dioxygenase, beta chain: KH389_15770.
  Ethanol <=> Acetaldehyde. Ethanol + Ubiquinone <=> Acetaldehyde + Ubiquinol (R09479, EC 1.1.5.5). Catalysed by alcohol dehydrogenase (quinone), cytochrome c subunit: KH389_15120.
  Methanesulfonic acid <=> Sulfite. Methanesulfonic acid + NADH + H+ + Oxygen <=> Formaldehyde + NAD+ + Sulfite + H2O (R09513, EC 1.14.13.111). Catalysed by methanesulfonate monooxygenase subunit alpha: KH389_17555; methanesulfonate monooxygenase subunit beta: KH389_17550.
  Methanesulfonic acid <=> Sulfite. Methanesulfonic acid + Reduced FMN + Oxygen <=> FMN + Sulfite + H2O + Formaldehyde (R10206, EC 1.14.14.34, 1.14.14.5). Catalysed by FMN reductase: ssuE (KH389_01020), msuE (KH389_04550); alkanesulfonate monooxygenase: ssuD (KH389_01030), ssuD (KH389_04530), ssuD (KH389_04545), KH389_11375, KH389_12160, KH389_14595, KH389_14625.
  3,24-Dioxocholest-4-en-26-oyl-CoA <=> 3-Oxochol-4-en-24-oyl-CoA. 3,24-Dioxocholest-4-en-26-oyl-CoA + CoA <=> 3-Oxochol-4-en-24-oyl-CoA + Propanoyl-CoA (R13467, EC 2.3.1.16). Catalysed by acetyl-CoA acyltransferase: fadA.
  3,22-Dioxochol-4-en-24-oyl-CoA <=> 3-Oxopregnene-20-carboxyl-CoA. 3,22-Dioxochol-4-en-24-oyl-CoA + CoA <=> 3-Oxopregnene-20-carboxyl-CoA + Acetyl-CoA (R13471, EC 2.3.1.16). Catalysed by acetyl-CoA acyltransferase: fadA.
  3-[(3aS,4S,5R,7aS)-5-Hydroxy-7a-methyl-1-oxooctahydro-1H-inden-4-yl]-3-oxopropanoyl-CoA <=> (3aS,4S,5R,7aS)-5-Hydroxy-7a-methyl-1-oxooctahydro-1H-indene-4-carboxyl-CoA + Acetyl-CoA. 3-[(3aS,4S,5R,7aS)-5-Hydroxy-7a-methyl-1-oxooctahydro-1H-inden-4-yl]-3-oxopropanoyl-CoA + CoA <=> (3aS,4S,5R,7aS)-5-Hydroxy-7a-methyl-1-oxooctahydro-1H-indene-4-carboxyl-CoA + Acetyl-CoA (R13479, EC 2.3.1.16). Catalysed by acetyl-CoA acyltransferase: fadA.
  9-Carboxy-6-methyl-3,7-dioxononanoyl-CoA <=> 7-Carboxy-4-methyl-5-oxoheptanoyl-CoA. 9-Carboxy-6-methyl-3,7-dioxononanoyl-CoA + CoA <=> 7-Carboxy-4-methyl-5-oxoheptanoyl-CoA + Acetyl-CoA (R13483, EC 2.3.1.16). Catalysed by acetyl-CoA acyltransferase: fadA.

## Other genes on the map
  fdx (KH389_04680): ferredoxin, 2Fe-2S [K04755]

This pathway is Microbial metabolism in diverse environments - Pseudomonas qingdaonensis.
KEGG pathway pqi01120

## Modules complete in this genome
  Pentose phosphate pathway (Pentose phosphate cycle) (M00004)
  Pentose phosphate pathway, oxidative phase, glucose-6P => ribulose-5P (M00006)
  Pentose phosphate pathway, non-oxidative phase, fructose-6P => ribose-5P (M00007)
  Entner-Doudoroff pathway, glucose-6P => glyceraldehyde-3P + pyruvate (M00008)
  Assimilatory sulfate reduction, sulfate => H2S (M00176)
  Homoprotocatechuate degradation, homoprotocatechuate => 2-oxohept-3-enedioate (M00533)
  Lysine degradation, bacteria, L-lysine => glutarate => succinate/acetyl-CoA (M00957)
  Methylcitrate cycle (M00982)
